Gut microbiome atlas model msp_1088: Alanine, aspartate and glutamate metabolism
Organism: Sutterella sp. UBA1442 (metagenomic species pangenome msp_1088)
11 reactions.
The model file names no subsystems; reactions are grouped by the subsystem or pathway that their identifiers have in BiGG, VMH, KEGG or MetaCyc, so a group may be only a fragment of its pathway.

1. L-Glutamate:NADP+ oxidoreductase (transaminating), EC 1.4.1.13
   NADPH + 2-Oxoglutarate + L-Glutamine + H+ => NADP + 2 L-Glutamate  (cytosol)

2. L-Aspartate:2-oxoglutarate aminotransferase, EC 2.6.1.1
   2-Oxoglutarate + L-Aspartate <=> L-Glutamate + Oxaloacetate  (cytosol)

3. 4-Aminobutanoate:2-oxoglutarate aminotransferase, EC 2.6.1.19
   2-Oxoglutarate + GABA <=> L-Glutamate + 4-Oxobutanoate  (cytosol)

4. Succinate-semialdehyde:NADP+ oxidoreductase, EC 1.2.1.16
   H2O + NADP + 4-Oxobutanoate => NADPH + Succinate + 2 H+  (cytosol)

5. L-Glutamate:NADP+ oxidoreductase (deaminating), EC 1.4.1.3, 1.4.1.4
   NADPH + NH3 + 2-Oxoglutarate + H+ => H2O + NADP + L-Glutamate  (cytosol)

6. L-Asparagine amidohydrolase, EC 3.5.1.1, 3.5.1.38
   H2O + L-Asparagine => NH3 + L-Aspartate  (cytosol)

7. L-Aspartate ammonia-lyase, EC 3.5.1.38, 4.3.1.1
   L-Aspartate => NH3 + Fumarate  (cytosol)

8. L-Aspartate racemase, EC 5.1.1.13
   L-Aspartate <=> D-Aspartate  (cytosol)

9. L-Citrulline:L-aspartate ligase (AMP-forming), EC 6.3.4.5
   ATP + L-Aspartate + Citrulline <=> PPi + AMP + L-Argininosuccinate  (cytosol)

10. N-(L-Argininosuccinate) arginie-lyase, EC 4.3.2.1
   L-Argininosuccinate => L-Arginine + Fumarate  (cytosol)

11. L-Glutamine:D-fructose-6-phosphate aminotransferase (hexose, EC 2.6.1.16
   L-Glutamine + D-fructose-6-phosphate => L-Glutamate + D-Glucosamine phosphate  (cytosol)